RNA degradation - Bradyrhizobium sp. BF49
KEGG pathway brad03018
Organism: Bradyrhizobium sp. BF49 (Prokaryotes > Bacteria > Alphaproteobacteria > Bradyrhizobium)
Genes are placed on KEGG's reference pathway by orthology. The organism may not use every step.
Class: Genetic Information Processing > Folding, sorting and degradation

The correct processing, quality control and turnover of cellular RNA molecules are critical to many aspects in the expression of genetic information. In eukaryotes, two major pathways of mRNA decay exist and both pathways are initiated by poly(A) shortening of the mRNA. In the 5' to 3' pathway, this is followed by decapping which then permits the 5' to 3' exonucleolytic degradation of transcripts. In the 3' to 5' pathway, the exosome, a large multisubunit complex, plays a key role. The exosome exists in archaeal cells, too. In bacteria, endoribonuclease E, a key enzyme involved in RNA decay and processing, organizes a protein complex called degradosome. RNase E or R interacts with the phosphate-dependent exoribonuclease polynucleotide phosphorylase, DEAD-box helicases, and additional factors in the RNA-degrading complex.

Genes
* BF49_0421: Adenosine 5pentaphospho5adenosine pyrophosphohydrolase EC 361 [K08311; EC 3.6.1.-]
* BF49_0422: FIG000735 Adenosine 5pentaphospho5adenosine pyrophosphohydrolase EC 361 [K08311; EC 3.6.1.-]
* BF49_0743: Cytoplasmic axial filament protein CafA and Ribonuclease G EC 314 [K08300; EC 3.1.26.12]
* BF49_6749: Enolase EC 42111 [K01689; EC 4.2.1.11]
* BF49_0059: Polyribonucleotide nucleotidyltransferase EC 2778 [K00962; EC 2.7.7.8]
* BF49_4223: ATPdependent RNA helicase RhlE [K11927; EC 5.6.2.7]
* BF49_6465: 3to5 exoribonuclease RNase R [K12573; EC 3.1.13.1]
* BF49_6092: ATPdependent RNA helicase [K05592; EC 5.6.2.7]
* BF49_0541: ATPdependent DNA helicase RecQ [K03654; EC 5.6.2.4]
* BF49_0209: Transcription termination factor Rho [K03628]
* BF49_6654: Metallobetalactamase family protein RNAspecific [K12574; EC 3.1.-.-]
* BF49_0162: Chaperone protein DnaK [K04043]
* BF49_3066: Heat shock protein 60 family chaperone GroEL [K04077; EC 5.6.1.7]
* BF49_6028: Heat shock protein 60 family chaperone GroEL [K04077; EC 5.6.1.7]
* BF49_7017: RNAbinding protein Hfq [K03666]
* BF49_0940: Polyphosphate kinase EC 2741 [K00937; EC 2.7.4.1]
* BF49_1870: UDPgalactoselipid carrier transferase EC 2 [K22468; EC 2.7.4.34]
* BF49_3566: UDPgalactoselipid carrier transferase EC 2 [K22468; EC 2.7.4.34]
* BF49_2325: tRNA nucleotidyltransferase EC 27721 EC 27725 [K00970; EC 2.7.7.19]
